One subsystem of AGORA2 Lactobacillus paracasei T71499, a genome-scale metabolic model of Lactobacillus paracasei T71499, version 2.01: 13 reactions and 15 genes.
Reactions are grouped by the subsystem they have in other AGORA2 strains.

reaction | equation | compartment | EC | gene rule | PMID
NAD Kinase | ATP + Nicotinamide adenine dinucleotide → ADP + proton + Nicotinamide adenine dinucleotide phosphate | cytoplasm | 2.7.1.23 | LCAT71499_RS09460 | -
NAD kinase (dTTP) | dTTP + Nicotinamide adenine dinucleotide → dTDP + proton + Nicotinamide adenine dinucleotide phosphate | cytoplasm | 2.7.1.23 | LCAT71499_RS09460 | -
nicotinamide-nucleotide adenylyltransferase | ATP + proton + NMN → Nicotinamide adenine dinucleotide + Diphosphate | cytoplasm | 2.7.7.1, 2.7.7.18 | LCAT71499_RS05595 | -
NMN phosphatase | ADP + proton + NMN → ATP + N-Ribosylnicotinamide | cytoplasm | 3.1.3.2 | LCAT71499_RS06200 | -
Purine-Nucleoside Phosphorylase | hydrogenphosphate + N-Ribosylnicotinamide ⇌ proton + Nicotinamide + alpha-D-Ribose 1-phosphate | cytoplasm | 2.4.2.-, 2.4.2.1 | LCAT71499_RS12985 or WP_003589656.1 | -
nicotinamidase | Water + Nicotinamide → Nicotinate + Ammonium | cytoplasm | 3.5.1.19 | LCAT71499_RS00850 | -
NAPRTase | proton + Nicotinate + 5-Phospho-alpha-D-ribose 1-diphosphate → Nicotinate D-ribonucleotide + Diphosphate | cytoplasm | 2.4.2.11 | WP_003660548.1 or LCAT71499_RS00855 or LCAT71499_RS05020 or WP_032675750.1 | -
Nicotinate-Nucleotide Adenylyltransferase | ATP + proton + Nicotinate D-ribonucleotide → Deamino-NAD+ + Diphosphate | cytoplasm | 2.7.7.1, 2.7.7.18 | 1051658.3.1773_4.peg | -
NAD synthase (nh3) | ATP + Deamino-NAD+ + Ammonium → AMP + proton + Nicotinamide adenine dinucleotide + Diphosphate | cytoplasm | 6.3.1.5, 6.3.5.1 | 1051658.3.1888.peg | -
NAD Synthase (Glutamine-Hydrolysing) | ATP + Deamino-NAD+ + L-glutamine + Water → AMP + L-glutamate + proton + Nicotinamide adenine dinucleotide + Diphosphate | cytoplasm | 6.3.5.1 | WP_003579703.1 | -
Nicotinate-nucleotide dimethylbenzimidazole phosphoribosyltransferase | 5,6-Dimethylbenzimidazole + Nicotinate D-ribonucleotide → N1-(5-Phospho-alpha-D-ribosyl)-5,6-dimethylbenzimidazole + proton + Nicotinate | cytoplasm | 2.4.2.21 | - | -
nucleotide phosphatase | proton + Nicotinate + alpha-D-Ribose 1-phosphate ⇌ Nicotinate D-ribonucleoside + hydrogenphosphate | cytoplasm | 2.4.2.1 | LCAT71499_RS12985 or WP_003589656.1 | -
Nicotinate-Nucleotide Diphosphorylase (Carboxylating) | 2 proton + 5-Phospho-alpha-D-ribose 1-diphosphate + quinolinate(2-) → Carbon dioxide + Nicotinate D-ribonucleotide + Diphosphate | cytoplasm | 2.4.2.19 | WP_003566514.1 or LCAT71499_RS08465 | -

Subsystem: NAD metabolism